# Arginine and proline metabolism - Escherichia coli O157:H7 Sakai (EHEC)
KEGG pathway ecs00330
Organism: Escherichia coli O157:H7 Sakai (EHEC) (Prokaryotes > Bacteria > Enterobacteria > Escherichia)
Projected from a reference pathway through KEGG orthologs, so not all of it need apply to this organism.
Class: Metabolism > Amino acid metabolism

## GABA biosynthesis, prokaryotes, putrescine => GABA (module M00136, complete in this genome)
Step 1: Putrescine => gamma-L-Glutamylputrescine. ATP + L-Glutamate + Putrescine <=> ADP + Orthophosphate + gamma-L-Glutamylputrescine (R07414, EC 6.3.1.11). Catalysed by gamma-glutamylputrescine synthase: puuA (ECs_1874).
Step 2: gamma-L-Glutamylputrescine => gamma-Glutamyl-gamma-aminobutyraldehyde. gamma-L-Glutamylputrescine + H2O + Oxygen <=> gamma-Glutamyl-gamma-aminobutyraldehyde + Ammonia + Hydrogen peroxide (R07415, EC 1.4.3.-). Catalysed by gamma-glutamylputrescine oxidase: puuB (ECs_1878).
Step 3: gamma-Glutamyl-gamma-aminobutyraldehyde => 4-(L-gamma-Glutamylamino)butanoate. gamma-Glutamyl-gamma-aminobutyraldehyde + NAD+ + H2O <=> 4-(L-gamma-Glutamylamino)butanoate + NADH + H+ (R07417, EC 1.2.1.99). Catalysed by 4-(gamma-glutamylamino)butanal dehydrogenase: puuC (ECs_1877). Alternatively: gamma-Glutamyl-gamma-aminobutyraldehyde + NADP+ + H2O <=> 4-(L-gamma-Glutamylamino)butanoate + NADPH + H+ (R07418, EC 1.2.1.99). Catalysed by 4-(gamma-glutamylamino)butanal dehydrogenase: puuC.
Step 4: 4-(L-gamma-Glutamylamino)butanoate => 4-Aminobutanoate. 4-(L-gamma-Glutamylamino)butanoate + H2O <=> 4-Aminobutanoate + L-Glutamate (R07419, EC 3.5.1.94). Catalysed by gamma-glutamyl-gamma-aminobutyrate hydrolase: puuD (ECs_1875).

## Arginine succinyltransferase pathway, arginine => glutamate (module M00879, complete in this genome)
Step 1: L-Arginine => N2-Succinyl-L-arginine. Succinyl-CoA + L-Arginine <=> CoA + N2-Succinyl-L-arginine (R00832, EC 2.3.1.109). Catalysed by arginine N-succinyltransferase: astA (ECs_2453).
Step 2: N2-Succinyl-L-arginine => N2-Succinyl-L-ornithine. N2-Succinyl-L-arginine + 2 H2O <=> N2-Succinyl-L-ornithine + CO2 + 2 Ammonia (R04189, EC 3.5.3.23). Catalysed by succinylarginine dihydrolase: astB (ECs_2451).
Step 3: N2-Succinyl-L-ornithine => N-Succinyl-L-glutamate 5-semialdehyde. N2-Succinyl-L-ornithine + 2-Oxoglutarate <=> N-Succinyl-L-glutamate 5-semialdehyde + L-Glutamate (R04217, EC 2.6.1.81). Catalysed by succinylornithine aminotransferase: astC (ECs_2454).
Step 4: N-Succinyl-L-glutamate 5-semialdehyde => N-Succinyl-L-glutamate. N-Succinyl-L-glutamate 5-semialdehyde + NAD+ + H2O <=> N-Succinyl-L-glutamate + NADH + H+ (R05049, EC 1.2.1.71). Catalysed by succinylglutamic semialdehyde dehydrogenase: astD (ECs_2452).
Step 5: N-Succinyl-L-glutamate => L-Glutamate. N-Succinyl-L-glutamate + H2O <=> L-Glutamate + Succinate (R00411, EC 3.5.1.96). Catalysed by succinylglutamate desuccinylase: astE (ECs_2450).

## Polyamine biosynthesis, arginine => agmatine => putrescine => spermidine (module M00133, complete in this genome)
Step 1: L-Arginine => Agmatine. L-Arginine <=> Agmatine + CO2 (R00566, EC 4.1.1.19). Catalysed by arginine decarboxylase: adiA (ECs_5099); arginine decarboxylase: speA (ECs_3814).
Step 2: Agmatine => Putrescine. Agmatine + H2O <=> Putrescine + Urea (R01157, EC 3.5.3.11). Catalysed by agmatinase: speB (ECs_3812).
Step 3: New starting compound: S-Adenosyl-L-methionine => S-Adenosylmethioninamine. S-Adenosyl-L-methionine + H+ <=> S-Adenosylmethioninamine + CO2 (R00178, EC 4.1.1.50). Catalysed by S-adenosylmethionine decarboxylase: speD (ECs_0124).
Step 4: S-Adenosylmethioninamine + Putrescine => Spermidine. S-Adenosylmethioninamine + Putrescine <=> 5'-Methylthioadenosine + Spermidine (R01920, EC 2.5.1.16). Catalysed by spermidine synthase: speE (ECs_0125).

## Proline biosynthesis, glutamate => proline (module M00015, complete in this genome)
Step 1: L-Glutamate => L-Glutamyl 5-phosphate. ATP + L-Glutamate <=> ADP + L-Glutamyl 5-phosphate (R00239, EC 2.7.2.11). Catalysed by glutamate 5-kinase: proB (ECs_0269).
Step 2: L-Glutamyl 5-phosphate => L-Glutamate 5-semialdehyde. L-Glutamate 5-semialdehyde + Orthophosphate + NADP+ <=> L-Glutamyl 5-phosphate + NADPH + H+ (R03313, EC 1.2.1.41). Catalysed by glutamate-5-semialdehyde dehydrogenase: proA (ECs_0270).
Step 3: L-Glutamate 5-semialdehyde <=> (S)-1-Pyrroline-5-carboxylate. L-Glutamate 5-semialdehyde <=> (S)-1-Pyrroline-5-carboxylate + H2O (R03314). Non-enzymatic.
Step 4: (S)-1-Pyrroline-5-carboxylate <=> L-Proline. L-Proline + NADP+ <=> (S)-1-Pyrroline-5-carboxylate + NADPH + H+ (R01251, EC 1.5.1.2). Catalysed by pyrroline-5-carboxylate reductase: proC (ECs_0436).

## Proline degradation, proline => glutamate (module M00970, complete in this genome)
Step 1: L-Proline => (S)-1-Pyrroline-5-carboxylate. L-Proline + Quinone <=> (S)-1-Pyrroline-5-carboxylate + Hydroquinone (R01253, EC 1.5.5.2). Catalysed by RHH-type transcriptional regulator, proline utilization regulon repressor / proline dehydrogenase / delta 1-pyrroline-5-carboxylate dehydrogenase: putA (ECs_1260).
Step 2: (S)-1-Pyrroline-5-carboxylate <=> L-Glutamate 5-semialdehyde. L-Glutamate 5-semialdehyde <=> (S)-1-Pyrroline-5-carboxylate + H2O (R03314). Non-enzymatic.
Step 3: L-Glutamate 5-semialdehyde => L-Glutamate. L-Glutamate 5-semialdehyde + NADP+ + H2O <=> L-Glutamate + NADPH + H+ (R13148, EC 1.2.1.88). Catalysed by RHH-type transcriptional regulator, proline utilization regulon repressor / proline dehydrogenase / delta 1-pyrroline-5-carboxylate dehydrogenase: putA.

## Further reactions
* (S)-1-Pyrroline-5-carboxylate <=> L-Proline. L-Proline + NAD+ <=> (S)-1-Pyrroline-5-carboxylate + NADH + H+ (R01248, EC 1.5.1.2). Catalysed by pyrroline-5-carboxylate reductase: proC.
* L-Ornithine => Putrescine. L-Ornithine <=> Putrescine + CO2 (R00670, EC 4.1.1.17). Catalysed by ornithine decarboxylase: speF (ECs_0721), speF (ECs_3841).
* 4-Aminobutyraldehyde => 4-Aminobutanoate. 4-Aminobutyraldehyde + NAD+ + H2O <=> 4-Aminobutanoate + NADH + H+ (R02549, EC 1.2.1.19). Catalysed by aminobutyraldehyde dehydrogenase: patD (ECs_2048).
* Putrescine => N-Acetylputrescine. Acetyl-CoA + Putrescine <=> CoA + N-Acetylputrescine (R01154, EC 2.3.1.57). Catalysed by diamine N-acetyltransferase: speG (ECs_2290).
* Putrescine => 4-Aminobutyraldehyde. Putrescine + 2-Oxoglutarate <=> 4-Aminobutyraldehyde + L-Glutamate (R01155, EC 2.6.1.82). Catalysed by putrescine aminotransferase: patA (ECs_3955).
* Creatinine => N-Methylhydantoin. Creatinine + H2O <=> N-Methylhydantoin + Ammonia (R02922, EC 3.5.4.21). Catalysed by cytosine/creatinine deaminase: codA (ECs_0390).
* L-Glutamate 5-semialdehyde => L-Glutamate. L-Glutamate 5-semialdehyde + NAD+ + H2O <=> L-Glutamate + NADH + H+ (R00245, EC 1.2.1.88). Catalysed by RHH-type transcriptional regulator, proline utilization regulon repressor / proline dehydrogenase / delta 1-pyrroline-5-carboxylate dehydrogenase: putA.
* (S)-1-Pyrroline-5-carboxylate => L-Glutamate. (S)-1-Pyrroline-5-carboxylate + NAD+ + 2 H2O <=> L-Glutamate + NADH + H+ (R00707, EC 1.2.1.88). Catalysed by RHH-type transcriptional regulator, proline utilization regulon repressor / proline dehydrogenase / delta 1-pyrroline-5-carboxylate dehydrogenase: putA.
* L-1-Pyrroline-3-hydroxy-5-carboxylate => Hydroxyproline. Hydroxyproline + NAD+ <=> L-1-Pyrroline-3-hydroxy-5-carboxylate + NADH + H+ (R03291, EC 1.5.1.2). Catalysed by pyrroline-5-carboxylate reductase: proC.
* L-1-Pyrroline-3-hydroxy-5-carboxylate => Hydroxyproline. Hydroxyproline + NADP+ <=> L-1-Pyrroline-3-hydroxy-5-carboxylate + NADPH + H+ (R03293, EC 1.5.1.2). Catalysed by pyrroline-5-carboxylate reductase: proC.
* L-4-Hydroxyglutamate semialdehyde => L-erythro-4-Hydroxyglutamate. L-erythro-4-Hydroxyglutamate + NADH + H+ <=> L-4-Hydroxyglutamate semialdehyde + NAD+ + H2O (R05051, EC 1.2.1.88). Catalysed by RHH-type transcriptional regulator, proline utilization regulon repressor / proline dehydrogenase / delta 1-pyrroline-5-carboxylate dehydrogenase: putA.
* L-erythro-4-Hydroxyglutamate => (4R)-4-Hydroxy-2-oxoglutarate. L-erythro-4-Hydroxyglutamate + 2-Oxoglutarate <=> (4R)-4-Hydroxy-2-oxoglutarate + L-Glutamate (R05052, EC 2.6.1.1). Catalysed by aspartate aminotransferase: aspC (ECs_1011).
* L-1-Pyrroline-3-hydroxy-5-carboxylate => L-erythro-4-Hydroxyglutamate. L-1-Pyrroline-3-hydroxy-5-carboxylate + NAD+ + 2 H2O <=> L-erythro-4-Hydroxyglutamate + NADH + H+ (R04444, EC 1.2.1.88). Catalysed by RHH-type transcriptional regulator, proline utilization regulon repressor / proline dehydrogenase / delta 1-pyrroline-5-carboxylate dehydrogenase: putA.
* L-1-Pyrroline-3-hydroxy-5-carboxylate => L-erythro-4-Hydroxyglutamate. L-1-Pyrroline-3-hydroxy-5-carboxylate + NADP+ + 2 H2O <=> L-erythro-4-Hydroxyglutamate + NADPH + H+ (R04445, EC 1.2.1.88). Catalysed by RHH-type transcriptional regulator, proline utilization regulon repressor / proline dehydrogenase / delta 1-pyrroline-5-carboxylate dehydrogenase: putA.

## Compounds on the reference map, across all species
Peptide; S-Adenosyl-L-methionine; Pyruvate; L-Glutamate; Glyoxylate; L-Arginine; L-Ornithine; Urea; Putrescine; L-Proline; Agmatine; Sarcosine; p-Coumaroyl-CoA; Creatine; Spermidine; 4-Aminobutanoate; Feruloyl-CoA; 5-Aminopentanoate; N-Carbamoylputrescine; L-Aspartate 4-semialdehyde; Nitric oxide; 4-Aminobutyraldehyde; Guanidinoacetate; Spermine; D-Proline; Creatinine; Homocarnosine; 1,3-Diaminopropane; 4-Guanidinobutanoate; N-Carbamoylsarcosine; 5-Amino-2-oxopentanoic acid; S-Adenosylmethioninamine; Hydroxyproline; L-Glutamate 5-semialdehyde; N-Acetyl-L-glutamate 5-semialdehyde; Nopaline; Phosphocreatine; N-Methylhydantoin; 4-Guanidinobutanal; N-Acetylputrescine; 4-Acetamidobutanoate; 4-Guanidinobutanamide; Phosphoguanidinoacetate; L-Glutamyl 5-phosphate; N2-Succinyl-L-arginine; Norspermidine; N2-Succinyl-L-ornithine; 1-Pyrroline-2-carboxylate; 5-Guanidino-2-oxopentanoate; (S)-1-Pyrroline-5-carboxylate; Octopine; L-1-Pyrroline-3-hydroxy-5-carboxylate; trans-3-Hydroxy-L-proline; N-Succinyl-L-glutamate; N-Succinyl-L-glutamate 5-semialdehyde; N(omega)-Hydroxyarginine; N4-Acetylaminobutanal; L-4-Hydroxyglutamate semialdehyde; L-Arginine phosphate; (4R)-4-Hydroxy-2-oxoglutarate; L-erythro-4-Hydroxyglutamate; Feruloylputrescine; gamma-L-Glutamylputrescine; gamma-Glutamyl-gamma-aminobutyraldehyde; 4-(L-gamma-Glutamylamino)butanoate; Carboxyspermidine; Carboxynorspermidine; p-Coumaroylputrescine; cis-3-Hydroxy-L-proline; N1-(3-Aminopropyl)agmatine; N1-[(S)-3-amino-3-carboxypropyl]agmatine

## Modules complete in this genome
* Polyamine biosynthesis, arginine => agmatine => putrescine => spermidine (M00133)
* GABA biosynthesis, prokaryotes, putrescine => GABA (M00136)
* Proline biosynthesis, glutamate => proline (M00015)
* Arginine succinyltransferase pathway, arginine => glutamate (M00879)
* Proline degradation, proline => glutamate (M00970)

## Related pathways
* Citrate cycle (TCA cycle); Arginine biosynthesis; Alanine, aspartate and glutamate metabolism; Glycine, serine and threonine metabolism; Cysteine and methionine metabolism; Lysine degradation; beta-Alanine metabolism; D-Amino acid metabolism; Glutathione metabolism; Glyoxylate and dicarboxylate metabolism; Butanoate metabolism; Pantothenate and CoA biosynthesis
